A KEGG organism pathway
Organism: Brucella melitensis M28 (Prokaryotes > Bacteria > Alphaproteobacteria > Brucella)
Derived from the reference map by orthology, which does not show that the pathway is active here.
Only part of this genome's gene assignments is listed here.

[Reactions]
- Lactoyl-CoA => (S)-Lactate. Lactoyl-CoA + Acetate <=> (S)-Lactate + Acetyl-CoA (R05508, EC 2.8.3.1). Catalysed by propionate CoA-transferase: BM28_A2033.
- 3-Vinylcatechol => 2-Hydroxy-6-oxoocta-2,4,7-trienoate. 3-Vinylcatechol + Oxygen <=> 2-Hydroxy-6-oxoocta-2,4,7-trienoate (R05404, EC 1.13.11.2). Catalysed by catechol 2,3-dioxygenase: BM28_A0855.

This pathway is Styrene degradation - Brucella melitensis M28.
KEGG pathway bmz00643
Class: Metabolism > Xenobiotics biodegradation and metabolism
